Cysteine and methionine metabolism in Turicibacter sanguinis
Subsystem of 154288.73 (emmamglass/ProbioticsAndWomensHealth), a genome-scale metabolic model of Turicibacter sanguinis. It holds 22 reactions and 25 genes.
The model file names no subsystems; reactions are grouped by the subsystem or pathway that their identifiers have in BiGG, VMH, KEGG or MetaCyc, so a group may be only a fragment of its pathway.
The model names genes by KEGG entries, such as tsg:HLK68_07700. These are probably homologs, not this organism's own genes.

- 3-Mercaptolactate + NAD ⇌ Mercaptopyruvate + NADH + H+ in the cytosol. 3-Mercaptolactate:NAD+ oxidoreductase (EC 1.1.1.27), encoded by tsg:HLK68_07700 or tsg:HLK68_10545 or tsg:HLK68_07510.
- L-Cystine + H2O ⇌ Thiocysteine + NH3 + Pyruvate in the cytosol. L-Cystine L-Cysteine-Lyase (Deaminating) (EC 4.4.1.1, 4.4.1.8), encoded by tta:Theth_1508.
- (2R)-2-azaniumyl-4-{[(2R)-2-azaniumyl-2-carboxylatoethyl]sulfanyl}butanoate + H2O → Homocysteine + NH3 + Pyruvate in the cytosol. Beta-cystathionase (EC 4.4.1.8), encoded by tta:Theth_1508.
- 5-Methyltetrahydropteroyltri-L-glutamate + Homocysteine → Tetrahydropteroyltri-L-glutamate + L-Methionine in the cytosol. 5-Methyltetrahydropteroyltriglutamate---Homocysteine S-Methyltransferase (EC 2.1.1.14), encoded by tsg:HLK68_06150.
- H2O + ATP + L-Methionine → Phosphate + PPi + S-Adenosyl-L-methionine + H+ in the cytosol. Methionine Adenosyltransferase (EC 2.5.1.6), encoded by tsg:HLK68_12685 or tsg:HLK68_06740.
- S-Adenosyl-L-methionine + H+ → CO2 + S-Adenosylmethioninamine in the cytosol. Adenosylmethionine Decarboxylase (EC 4.1.1.50), encoded by tsg:HLK68_12700.
- Putrescine + S-Adenosylmethioninamine ⇌ 5-Methylthioadenosine + Spermidine + H+ in the cytosol. Putrescine Aminopropyltransferase (EC 2.5.1.16), encoded by tsg:HLK68_12695.
- Spermine + H+ + 5-Methylthioadenosine ⇌ Spermidine + S-Adenosylmethioninamine in the cytosol. S-Adenosylmethioninamine:Spermidine 3-Aminopropyltransferase (EC 2.5.1.16, 2.5.1.22), encoded by tsg:HLK68_12695.
- H2O + 5-Methylthioadenosine ⇌ 5-Methylthio-D-ribose + Adenine in the cytosol. 5'-methylthioadenosine nucleosidase (EC 3.2.2.16, 3.2.2.9), encoded by tsg:HLK68_13005 or tsg:HLK68_01605.
- S-Adenosyl-homocysteine + H2O ⇌ S-Ribosylhomocysteine + Adenine in the cytosol. S-Adenosyl-L-homocysteine homocysteinylribohydrolase (EC 3.2.2.9), encoded by tsg:HLK68_13005 or tsg:HLK68_01605.
- methylthioribose-1-phosphate + Adenine → Phosphate + 5-Methylthioadenosine in the cytosol. S-Methyl-5'-Thioadenosine:Phosphate S-Methyl-5-Thio-Alpha-D-Ribosyl-Transferase (EC 2.4.2.28), encoded by thef:E1B22_09150.
- S-Ribosylhomocysteine → N-(3-Oxododecanoyl)homoserine lactone + Homocysteine in the cytosol. S-(5-deoxy-D-ribos-5-yl)-L-homocysteine homocysteine-lyase[(4S)-4,5-dihydroxypentan-2,3-dione-forming] (EC 4.4.1.21), encoded by tsg:HLK68_02805.
- Homocysteine + 5-Methyltetrahydrofolate ⇌ L-Methionine + Tetrahydrofolate in the cytosol. 5-Methyltetrahydrofolate:L-homocysteine S-methyltransferase (EC 2.1.1.13), encoded by daa:AKL17_2636.
- 4-methylthio 2-oxobutyrate + L-Glutamate ⇌ 2-Oxoglutarate + L-Methionine in the cytosol. 2-keto-4-methylthiobutyrate transamination (EC 2.6.1.5, 2.6.1.57), encoded by mdv:C5Q96_00430.
- H2O + L-Methionine + trdox ⇌ L-Methionine S-oxide + trdrd in the cytosol. L-methionine:oxidized-thioredoxin S-oxidoreductase (EC 1.8.4.13, 1.8.4.14), encoded by tsg:HLK68_09695.
- H2O + S-Adenosyl-homocysteine ⇌ Homocysteine + Adenosine in the cytosol. ADENOSYLHOMOCYSTEINASE-RXN (EC 3.3.1.1), encoded by kpr:KPR_1642.
- DNA cytosine + S-Adenosyl-L-methionine ⇌ DNA 5-methylcytosine + S-Adenosyl-homocysteine + H+ in the cytosol. DNA (cytosine-5-)-methyltransferase (EC 2.1.1.37), encoded by blau:DQQ01_14690 or dsw:QR90_05065.
- 3-Sulfinoalanine + H+ ⇌ Sulfur dioxide + L-Alanine in the cytosol. 3-Sulfino-L-alanine 4-carboxy-lyase (EC 4.1.1.12), encoded by tsg:HLK68_09170 or tsg:HLK68_11245.
- L-Serine ⇌ Dehydroalanine + H2O in the cytosol. L-Serine hydro-lyase (deaminating) (EC 4.3.1.17), encoded by tsg:HLK68_02775.
- Acetyl-CoA + L-Serine ⇌ CoA + O-Acetyl-L-serine in the cytosol. Serine Acetyltransferase (EC 2.3.1.30), encoded by tsg:HLK68_01270.
- H2S + O-Acetyl-L-serine → Acetate + L-Cysteine in the cytosol. Cysteine Synthase (EC 2.5.1.47, 2.5.1.65), encoded by tsg:HLK68_09215.
- H2O + L-Cysteine → NH3 + Pyruvate + H+ + H2S in the cytosol. L-Cysteine Hydrogen-Sulfide-Lyase (Deaminating; Pyruvate-Forming) (EC 4.1.99.1, 4.4.1.1, 4.4.1.28), encoded by tta:Theth_1508 or mfe:Mefer_1194.